Exchange and demand reactions in an organism or community that the file does not name
Subsystem of GCF_019131515.1 (pascalaldo/bigg_models_data), a genome-scale metabolic model of an organism or community that the file does not name. It holds 5 reactions.

Boundary reactions, extracellular space, both ways: 5-Dehydro-D-gluconate; Propanoyl phosphate.

Boundary reactions, cytosol, leaves the system: 4-Hydroxy-benzyl alcohol; 5'-deoxyribose; Siroheme.